JB_bin_11_pep (JianfengLiu1/Biohydrogen_GEMs_iMeta): Iron uptake and metabolism
Organism: an organism or community that the file does not name
9 reactions and 2 genes.
The model file names no subsystems; reactions are grouped by the subsystem or pathway that their identifiers have in BiGG, VMH, KEGG or MetaCyc, so a group may be only a fragment of its pathway.

1. L Aspartate 3 hydroxylase (ASP3H)
   2-Oxoglutarate + L-Aspartate + O2 → Erythro 3 HydroxyL aspartate + CO2 + Succinate  (cytosol)

2. Ferribactin synthase  P putida specific (FBACS)
   L-2,4-Diaminobutanoate + Erythro 3 HydroxyL aspartate + L-Aspartate + Glycine + N5 hydroxyL ornithine + Ornithine + L-Serine + H+ → Ferribactin Pputida KT2440 specific + 6 H2O  (cytosol)

3. Carboxymycobactin secretion  to periplasm (CMCBTFtpp)
   Carboxymycobactin T (R=8 carbon, final carbon is carboxyl group) [cytosol] + H+ [periplasm] → Carboxymycobactin T (R=8 carbon, final carbon is carboxyl group) [periplasm] + H+ [cytosol]

4. Carboxymycobactin secretion  to extracellular (CMCBTFtex)
   Carboxymycobactin T (R=8 carbon, final carbon is carboxyl group) [periplasm] + H+ [periplasm] → Carboxymycobactin T (R=8 carbon, final carbon is carboxyl group) [extracellular space] + H+ [cytosol]

5. L ornithine 5 monooxygenase (ORN5O)
   NADH + O2 + Ornithine → H2O + N5 hydroxyL ornithine + NAD+  (cytosol)

6. Pyoverdine maduration I (PYOVDM1)
   Ferribactin Pputida KT2440 specific → Pyoverdine precursor I  (periplasm)

7. Pyoverdine maduration 2 (PYOVDM2)
   Pyoverdine precursor I → Pyoverdine P putida specific  (periplasm)

8. Pyoverdine export system (PYOVD2tex)
   ATP [cytosol] + H2O [cytosol] + Pyoverdine P putida specific [periplasm] → ADP [cytosol] + H+ [cytosol] + Phosphate [cytosol] + Pyoverdine P putida specific [extracellular space]
   Genes: JB_bin_11_GM000447 and JB_bin_11_GM001869

9. Ferripyoverdine complex formation  P putida KT2440 specific (FE3PYOVDL2)
   Iron (Fe3+) + Pyoverdine P putida specific ⇌ Ferrypyoverdine P putida KT2440 specific  (extracellular space)
   Genes: none (spontaneous)